One subsystem of LPL_RA9 (Devlin-Moyer/macaw), a genome-scale metabolic model of Lactiplantibacillus plantarum WCFS1: 3 reactions and 5 genes.

reaction | equation | compartment | EC | gene rule | PMID
peptidoglycan glycosyltransferase | 2 ditrans,octacis-undecaprenyldiphospho-N-acetyl-(N-acetylglucosaminyl)muramoyl-L-alanyl-gamma-D-isoglutaminyl-L-lysyl-(glycyl)5-D-alanyl-D-alanine → a peptidoglycan dimer (S. aureus) + H+ + di-trans,octa-cis-undecaprenyl diphosphate | system | 2.4.1.129 | lp_1413 or lp_1751 | -
peptidoglycan DD transpeptidase | 2 a peptidoglycan dimer (S. aureus) + 3 H2O → a peptidoglycan with D,D cross-link (S. aureus) + 4 D-alanine + H+ + di-trans,octa-cis-undecaprenyl diphosphate | system | 3.4.16.4 | lp_1413 or lp_1568 or lp_1751 or lp_2200 | -
UDP-N-acetylmuramoyl-L-alanyl-D-glutamyl-meso-2,6-diaminopimelyl-D-alanyl-D-alanine:di-trans,poly-cis-undecaprenyl phosphate phospho-N-acetylmuramoyl-pentapeptide-transferase | UDP-N-acetyl-alpha-D-muramoyl-L-alanyl-gamma-D-glutamyl-L-lysyl-D-alanyl-D-alanine + di-trans,octa-cis-undecaprenyl phosphate ⇌ undecaprenyl-diphospho-N-acetylmuramoyl-L-alanyl-gamma-D-glutamyl-L-lysyl- D-alanyl-D-alanine + UMP | system | 2.7.8.13 | lp_2199 | -

Genes: lp_1413, lp_1751, lp_2199, lp_1568, lp_2200

Subsystem: peptidoglycan biosynthesis II (staphylococci)